A KEGG organism pathway
Organism: Burkholderia thailandensis USAMRU Malaysia #20 (Prokaryotes > Bacteria > Betaproteobacteria > Burkholderia)
Genes are placed on KEGG's reference pathway by orthology. The organism may not use every step.
Only part of this genome's gene assignments is listed here.

## Reactions
- Perillyl aldehyde => Perillic acid. Perillyl aldehyde + H2O + NAD+ <=> Perillic acid + NADH + H+ (R06366, EC 1.2.1.3). Catalysed by aldehyde dehydrogenase (NAD+): BTRA_2229, BTRA_3141.

This pathway is Limonene and pinene degradation - Burkholderia thailandensis USAMRU Malaysia #20.
KEGG pathway bthm00903
Class: Metabolism > Metabolism of terpenoids and polyketides
